Pathway: Biosynthesis of amino acids - Saccharolobus solfataricus P2
KEGG pathway sso01230
Organism: Saccharolobus solfataricus P2 (Prokaryotes > Archaea > Thermoproteota > Saccharolobus)
Projected from a reference pathway through KEGG orthologs, so not all of it need apply to this organism.
Class: Pathway map

This map presents a modular architecture of the biosynthesis pathways of twenty amino acids, which may be viewed as consisting of the core part and its extensions. The core part is the KEGG module for conversion of three-carbon compounds from glyceraldehyde-3P to pyruvate, together with the pathways around serine and glycine. This KEGG module is the most conserved one in the KEGG MODULE database and is found in almost all the completely sequenced genomes. The extensions are the pathways containing the reaction modules RM001, RM033, RM032, and RM002 for biosynthesis of branched-chain amino acids (left) and basic amino acids (bottom), and the pathways for biosynthesis of histidine and aromatic amino acids (top right). It is interesting to note that the so-called essential amino acids that cannot be synthesized in human and other organisms generally appear in these extensions. Furthermore, the bottom extension of basic amino acids appears to be most divergent containing multiple pathways for lysine biosynthesis and multiple gene sets for arginine biosynthesis.

Shikimate pathway, phosphoenolpyruvate + erythrose-4P => chorismate (module M00022, complete in this genome)
1) Phosphoenolpyruvate + D-Erythrose 4-phosphate => 2-Dehydro-3-deoxy-D-arabino-heptonate 7-phosphate. Phosphoenolpyruvate + D-Erythrose 4-phosphate + H2O <=> 2-Dehydro-3-deoxy-D-arabino-heptonate 7-phosphate + Orthophosphate (R01826, EC 2.5.1.54). Catalysed by 3-deoxy-7-phosphoheptulonate synthase: aroG (SSO0304).
2) 2-Dehydro-3-deoxy-D-arabino-heptonate 7-phosphate => 3-Dehydroquinate. 2-Dehydro-3-deoxy-D-arabino-heptonate 7-phosphate <=> 3-Dehydroquinate + Orthophosphate (R03083, EC 4.2.3.4). Catalysed by 3-dehydroquinate synthase: aroB (SSO0305).
3) 3-Dehydroquinate => 3-Dehydroshikimate. 3-Dehydroquinate <=> 3-Dehydroshikimate + H2O (R03084, EC 4.2.1.10). Catalysed by 3-dehydroquinate dehydratase I: aroD (SSO0311).
4) 3-Dehydroshikimate => Shikimate. Shikimate + NADP+ <=> 3-Dehydroshikimate + NADPH + H+ (R02413, EC 1.1.1.25). Catalysed by shikimate dehydrogenase: aroE (SSO0306).
5) Shikimate => Shikimate 3-phosphate. ATP + Shikimate <=> ADP + Shikimate 3-phosphate (R02412, EC 2.7.1.71). Catalysed by shikimate kinase: SSO0308.
6) Shikimate 3-phosphate => 5-O-(1-Carboxyvinyl)-3-phosphoshikimate. Phosphoenolpyruvate + Shikimate 3-phosphate <=> Orthophosphate + 5-O-(1-Carboxyvinyl)-3-phosphoshikimate (R03460, EC 2.5.1.19). Catalysed by 3-phosphoshikimate 1-carboxyvinyltransferase: aroA (SSO0309).
7) 5-O-(1-Carboxyvinyl)-3-phosphoshikimate => Chorismate. 5-O-(1-Carboxyvinyl)-3-phosphoshikimate <=> Chorismate + Orthophosphate (R01714, EC 4.2.3.5). Catalysed by chorismate synthase: aroC (SSO0307).

Glycolysis, core module involving three-carbon compounds (module M00002, complete in this genome)
1) Glycerone phosphate <=> D-Glyceraldehyde 3-phosphate. D-Glyceraldehyde 3-phosphate <=> Glycerone phosphate (R01015, EC 5.3.1.1). Catalysed by triosephosphate isomerase (TIM): tpiA (SSO2592).
2) D-Glyceraldehyde 3-phosphate <=> 3-Phospho-D-glyceroyl phosphate. D-Glyceraldehyde 3-phosphate + Orthophosphate + NAD+ <=> 3-Phospho-D-glyceroyl phosphate + NADH + H+ (R01061, EC 1.2.1.59). Catalysed by glyceraldehyde-3-phosphate dehydrogenase (NAD(P)+) (phosphorylating): gap (SSO0528). Alternatively: D-Glyceraldehyde 3-phosphate + Orthophosphate + NADP+ <=> 3-Phospho-D-glyceroyl phosphate + NADPH + H+ (R01063, EC 1.2.1.59). Catalysed by glyceraldehyde-3-phosphate dehydrogenase (NAD(P)+) (phosphorylating): gap.
3) 3-Phospho-D-glyceroyl phosphate <=> 3-Phospho-D-glycerate. ATP + 3-Phospho-D-glycerate <=> ADP + 3-Phospho-D-glyceroyl phosphate (R01512, EC 2.7.2.3). Catalysed by phosphoglycerate kinase: SSO0527.
4) 3-Phospho-D-glycerate <=> 2-Phospho-D-glycerate. 2-Phospho-D-glycerate <=> 3-Phospho-D-glycerate (R01518, EC 5.4.2.11, 5.4.2.12). Catalysed by 2,3-bisphosphoglycerate-dependent phosphoglycerate mutase: SSO2236; 2,3-bisphosphoglycerate-independent phosphoglycerate mutase: SSO0417.
5) 2-Phospho-D-glycerate <=> Phosphoenolpyruvate. 2-Phospho-D-glycerate <=> Phosphoenolpyruvate + H2O (R00658, EC 4.2.1.11). Catalysed by enolase 1/2/3: SSO0913.
6) Phosphoenolpyruvate => Pyruvate. ATP + Pyruvate <=> ADP + Phosphoenolpyruvate (R00200, EC 2.7.1.40). Catalysed by pyruvate kinase: pyK (SSO0981).

Tryptophan biosynthesis, chorismate => tryptophan (module M00023, complete in this genome)
1) Chorismate => Anthranilate. Chorismate + Ammonia <=> Anthranilate + Pyruvate + H2O (R00985, EC 4.1.3.27). Catalysed by anthranilate synthase component I: trpE (SSO0893); anthranilate synthase component II: trpGD (SSO0894). Alternatively: Chorismate + L-Glutamine <=> Anthranilate + Pyruvate + L-Glutamate (R00986, EC 4.1.3.27). Catalysed by anthranilate synthase component I: trpE; anthranilate synthase component II: trpGD.
2) Anthranilate => N-(5-Phospho-D-ribosyl)anthranilate. N-(5-Phospho-D-ribosyl)anthranilate + Diphosphate <=> Anthranilate + 5-Phospho-alpha-D-ribose 1-diphosphate (R01073, EC 2.4.2.18). Catalysed by anthranilate phosphoribosyltransferase: trpD (SSO0890).
3) N-(5-Phospho-D-ribosyl)anthranilate <=> 1-(2-Carboxyphenylamino)-1-deoxy-D-ribulose 5-phosphate (R03509, EC 5.3.1.24). Catalysed by phosphoribosylanthranilate isomerase: trpF (SSO0892).
4) 1-(2-Carboxyphenylamino)-1-deoxy-D-ribulose 5-phosphate => Indoleglycerol phosphate. 1-(2-Carboxyphenylamino)-1-deoxy-D-ribulose 5-phosphate <=> Indoleglycerol phosphate + CO2 + H2O (R03508, EC 4.1.1.48). Catalysed by indole-3-glycerol phosphate synthase: trpC (SSO0895).
5) Indoleglycerol phosphate => L-Tryptophan. L-Serine + Indoleglycerol phosphate <=> L-Tryptophan + D-Glyceraldehyde 3-phosphate + H2O (R02722, EC 4.2.1.20). Catalysed by tryptophan synthase alpha chain: trpA (SSO0889); tryptophan synthase beta chain: trpB (SSO0888), trpB-like (SSO1145).

Threonine biosynthesis, aspartate => homoserine => threonine (module M00018, complete in this genome)
1) L-Aspartate => 4-Phospho-L-aspartate. ATP + L-Aspartate <=> ADP + 4-Phospho-L-aspartate (R00480, EC 2.7.2.4). Catalysed by aspartate kinase: akH (SSO0876).
2) 4-Phospho-L-aspartate => L-Aspartate 4-semialdehyde. L-Aspartate 4-semialdehyde + Orthophosphate + NADP+ <=> 4-Phospho-L-aspartate + NADPH + H+ (R02291, EC 1.2.1.11). Catalysed by aspartate-semialdehyde dehydrogenase: asd-1 (SSO0874).
3) L-Aspartate 4-semialdehyde => L-Homoserine. L-Homoserine + NAD+ <=> L-Aspartate 4-semialdehyde + NADH + H+ (R01773, EC 1.1.1.3). Catalysed by homoserine dehydrogenase: thrA_hom (SSO0657). Alternatively: L-Homoserine + NADP+ <=> L-Aspartate 4-semialdehyde + NADPH + H+ (R01775, EC 1.1.1.3). Catalysed by homoserine dehydrogenase: thrA_hom.
4) L-Homoserine => O-Phospho-L-homoserine. ATP + L-Homoserine <=> ADP + O-Phospho-L-homoserine (R01771, EC 2.7.1.39). Catalysed by homoserine kinase: thrB (SSO2367).
5) O-Phospho-L-homoserine => L-Threonine. O-Phospho-L-homoserine + H2O <=> L-Threonine + Orthophosphate (R01466, EC 4.2.3.1). Catalysed by threonine synthase: thrC-1 (SSO0493), thrC-2 (SSO0878).

Lysine biosynthesis, mediated by LysW, 2-aminoadipate => lysine (module M00031, complete in this genome)
1) L-2-Aminoadipate => LysW-gamma-L-alpha-aminoadipate. L-2-Aminoadipate + alpha-Aminoadipate carrier protein LysW + ATP <=> LysW-gamma-L-alpha-aminoadipate + ADP + Orthophosphate (R09775, EC 6.3.2.43). Catalysed by [lysine-biosynthesis-protein LysW]---L-2-aminoadipate ligase: rimK-1 (SSO0159).
2) LysW-gamma-L-alpha-aminoadipate => LysW-gamma-L-alpha-aminoadipyl 6-phosphate. LysW-gamma-L-alpha-aminoadipate + ATP <=> LysW-gamma-L-alpha-aminoadipyl 6-phosphate + ADP (R09776, EC 2.7.2.17). Catalysed by [amino group carrier protein]-L-2-aminoadipate/L-glutamate 6-kinase: argB (SSO0156).
3) LysW-gamma-L-alpha-aminoadipyl 6-phosphate => LysW-gamma-L-alpha-aminoadipate 6-semialdehyde. LysW-gamma-L-alpha-aminoadipyl 6-phosphate + NADPH + H+ <=> LysW-gamma-L-alpha-aminoadipate 6-semialdehyde + NADP+ + Orthophosphate (R09777, EC 1.2.1.103). Catalysed by [amino group carrier protein]-6-phospho-L-2-aminoadipate/5-phospho-L-glutamate reductase: argC (SSO0155).
4) LysW-gamma-L-alpha-aminoadipate 6-semialdehyde => LysW-gamma-L-lysine. LysW-gamma-L-alpha-aminoadipate 6-semialdehyde + L-Glutamate <=> LysW-gamma-L-lysine + 2-Oxoglutarate (R09778, EC 2.6.1.118). Catalysed by [amino-group carrier protein]-gamma-(L-lysyl/L-ornithyl)-L-glutamate aminotransferase: argD (SSO0160).
5) LysW-gamma-L-lysine => L-Lysine. LysW-gamma-L-lysine + H2O <=> L-Lysine + alpha-Aminoadipate carrier protein LysW (R09779, EC 3.5.1.130). Catalysed by [amino group carrier protein]-lysine/ornithine hydrolase: SSO0162.

Ornithine biosynthesis, mediated by LysW, glutamate => ornithine (module M00763, complete in this genome)
1) L-Glutamate => LysW-L-glutamate. L-Glutamate + alpha-Aminoadipate carrier protein LysW + ATP <=> LysW-L-glutamate + ADP + Orthophosphate (R10929, EC 6.3.2.60). Catalysed by glutamate---[amino group carrier protein] ligase: rimK-2 (SSO0645).
2) LysW-L-glutamate => LysW-L-glutamyl 5-phosphate. LysW-L-glutamate + ATP <=> LysW-L-glutamyl 5-phosphate + ADP (R10930, EC 2.7.2.19). Catalysed by [amino group carrier protein]-L-2-aminoadipate/L-glutamate 6-kinase: argB.
3) LysW-L-glutamyl 5-phosphate => LysW-L-glutamate 5-semialdehyde. LysW-L-glutamyl 5-phosphate + NADPH + H+ <=> LysW-L-glutamate 5-semialdehyde + NADP+ + Orthophosphate (R10931, EC 1.2.1.106). Catalysed by [amino group carrier protein]-6-phospho-L-2-aminoadipate/5-phospho-L-glutamate reductase: argC.
4) LysW-L-glutamate 5-semialdehyde => LysW-L-ornithine. LysW-L-glutamate 5-semialdehyde + L-Glutamate <=> LysW-L-ornithine + 2-Oxoglutarate (R10932, EC 2.6.1.-). Catalysed by [amino-group carrier protein]-gamma-(L-lysyl/L-ornithyl)-L-glutamate aminotransferase: argD.
5) LysW-L-ornithine => L-Ornithine. LysW-L-ornithine + H2O <=> L-Ornithine + alpha-Aminoadipate carrier protein LysW (R10933, EC 3.5.1.132). Catalysed by [amino group carrier protein]-lysine/ornithine hydrolase: SSO0162.

Citrate cycle, first carbon oxidation, oxaloacetate => 2-oxoglutarate (module M00010, complete in this genome)
1) Oxaloacetate + Acetyl-CoA => Citrate. Citrate + CoA <=> Acetyl-CoA + H2O + Oxaloacetate (R00351, EC 2.3.3.1). Catalysed by citrate synthase: SSO2589.
2) Citrate => Isocitrate. Citrate <=> cis-Aconitate + H2O (R01325, EC 4.2.1.3). Catalysed by aconitate hydratase A / 2-methylisocitrate dehydratase: SSO1095. Then: Isocitrate <=> cis-Aconitate + H2O (R01900, EC 4.2.1.3). Catalysed by aconitate hydratase A / 2-methylisocitrate dehydratase: SSO1095. Alternatively: Citrate <=> Isocitrate (R01324, EC 4.2.1.3). Catalysed by aconitate hydratase A / 2-methylisocitrate dehydratase: SSO1095.
3) Isocitrate => 2-Oxoglutarate. Isocitrate + NADP+ <=> Oxalosuccinate + NADPH + H+ (R01899, EC 1.1.1.42). Catalysed by isocitrate dehydrogenase: idh (SSO2182). Then: Oxalosuccinate <=> 2-Oxoglutarate + CO2 (R00268, EC 1.1.1.42). Catalysed by isocitrate dehydrogenase: idh. Alternatively: Isocitrate + NADP+ <=> 2-Oxoglutarate + CO2 + NADPH + H+ (R00267, EC 1.1.1.42). Catalysed by isocitrate dehydrogenase: idh.

Pentose phosphate pathway, archaea, fructose-6P => ribose-5P (module M00580, complete in this genome)
1) D-Fructose 6-phosphate <=> D-arabino-Hex-3-ulose 6-phosphate. D-arabino-Hex-3-ulose 6-phosphate <=> D-Fructose 6-phosphate (R05339, EC 5.3.1.27). Catalysed by 6-phospho-3-hexuloisomerase: hpS-1 (SSO0151).
2) D-arabino-Hex-3-ulose 6-phosphate <=> D-Ribulose 5-phosphate. D-Ribulose 5-phosphate + Formaldehyde <=> D-arabino-Hex-3-ulose 6-phosphate (R05338, EC 4.1.2.43). Catalysed by 3-hexulose-6-phosphate synthase: hpS-2 (SSO0202).
3) D-Ribulose 5-phosphate <=> D-Ribose 5-phosphate. D-Ribose 5-phosphate <=> D-Ribulose 5-phosphate (R01056, EC 5.3.1.6). Catalysed by ribose 5-phosphate isomerase A: rpiA (SSO0978).

Arginine biosynthesis, ornithine => arginine (module M00844, complete in this genome)
1) Carbamoyl phosphate + L-Ornithine => L-Citrulline. Carbamoyl phosphate + L-Ornithine <=> Orthophosphate + L-Citrulline (R01398, EC 2.1.3.3). Catalysed by ornithine carbamoyltransferase: argF (SSO0871).
2) L-Citrulline + L-Aspartate => N-(L-Arginino)succinate. ATP + L-Citrulline + L-Aspartate <=> AMP + Diphosphate + N-(L-Arginino)succinate (R01954, EC 6.3.4.5). Catalysed by argininosuccinate synthase: argG (SSO0638).
3) N-(L-Arginino)succinate => L-Arginine + Fumarate. N-(L-Arginino)succinate <=> Fumarate + L-Arginine (R01086, EC 4.3.2.1). Catalysed by argininosuccinate lyase: argH (SSO0639).

Valine/isoleucine biosynthesis, pyruvate => valine / 2-oxobutanoate => isoleucine (module M00019, partly present)
1) Pyruvate => (S)-2-Acetolactate. (S)-2-Acetolactate + CO2 <=> 2 Pyruvate (R00226, EC 2.2.1.6). Catalysed by acetolactate synthase I/II/III large subunit: ilvB-2 (SSO0579), ilvB-6 (SSO3210).
2) (S)-2-Acetolactate <=> 3-Hydroxy-3-methyl-2-oxobutanoic acid (R05071, EC 1.1.1.86). Catalysed by ketol-acid reductoisomerase: ilvC-1 (SSO0576), ilvC-2 (SSO1322), ilvC-3 (SSO1942).
3) 3-Hydroxy-3-methyl-2-oxobutanoic acid => (R)-2,3-Dihydroxy-3-methylbutanoate. (R)-2,3-Dihydroxy-3-methylbutanoate + NADP+ <=> 3-Hydroxy-3-methyl-2-oxobutanoic acid + NADPH + H+ (R04440, EC 1.1.1.86). Catalysed by ketol-acid reductoisomerase: ilvC-1, ilvC-2, ilvC-3.
* Alternative to steps 2-3: (S)-2-Acetolactate => (R)-2,3-Dihydroxy-3-methylbutanoate. (R)-2,3-Dihydroxy-3-methylbutanoate + NADP+ <=> (S)-2-Acetolactate + NADPH + H+ (R04439, EC 1.1.1.86). Catalysed by ketol-acid reductoisomerase: ilvC-1, ilvC-2, ilvC-3.
4) (R)-2,3-Dihydroxy-3-methylbutanoate => 3-Methyl-2-oxobutanoic acid. (R)-2,3-Dihydroxy-3-methylbutanoate <=> 3-Methyl-2-oxobutanoic acid + H2O (R04441, EC 4.2.1.9). Catalysed by dihydroxy-acid dehydratase: ilvD (SSO3107).
5) 3-Methyl-2-oxobutanoic acid <=> L-Valine. Reaction R01214. No gene is listed for this step.
6) New starting compound: 2-Oxobutanoate => (S)-2-Aceto-2-hydroxybutanoate. Pyruvate + 2-Oxobutanoate <=> (S)-2-Aceto-2-hydroxybutanoate + CO2 (R08648, EC 2.2.1.6). Catalysed by acetolactate synthase I/II/III large subunit: ilvB-2, ilvB-6.
7) (S)-2-Aceto-2-hydroxybutanoate <=> (R)-3-Hydroxy-3-methyl-2-oxopentanoate (R05069, EC 1.1.1.86). Catalysed by ketol-acid reductoisomerase: ilvC-1, ilvC-2, ilvC-3.
8) (R)-3-Hydroxy-3-methyl-2-oxopentanoate => (R)-2,3-Dihydroxy-3-methylpentanoate. (R)-2,3-Dihydroxy-3-methylpentanoate + NADP+ <=> (R)-3-Hydroxy-3-methyl-2-oxopentanoate + NADPH + H+ (R05068, EC 1.1.1.86). Catalysed by ketol-acid reductoisomerase: ilvC-1, ilvC-2, ilvC-3.
9) (R)-2,3-Dihydroxy-3-methylpentanoate => (S)-3-Methyl-2-oxopentanoic acid. (R)-2,3-Dihydroxy-3-methylpentanoate <=> (S)-3-Methyl-2-oxopentanoic acid + H2O (R05070, EC 4.2.1.9). Catalysed by dihydroxy-acid dehydratase: ilvD.
10) (S)-3-Methyl-2-oxopentanoic acid <=> L-Isoleucine. Reaction R02199. No gene is listed for this step.

Histidine biosynthesis, PRPP => histidine (module M00026, partly present)
1) 5-Phospho-alpha-D-ribose 1-diphosphate => 1-(5-Phospho-D-ribosyl)-ATP. 1-(5-Phospho-D-ribosyl)-ATP + Diphosphate <=> ATP + 5-Phospho-alpha-D-ribose 1-diphosphate (R01071, EC 2.4.2.17). Catalysed by ATP phosphoribosyltransferase: hisG (SSO0593).
2) 1-(5-Phospho-D-ribosyl)-ATP => Phosphoribosyl-AMP. 1-(5-Phospho-D-ribosyl)-ATP + H2O <=> Phosphoribosyl-AMP + Diphosphate (R04035, EC 3.6.1.31). Catalysed by phosphoribosyl-ATP pyrophosphohydrolase: hisE (SSO6223).
3) Phosphoribosyl-AMP => 5-(5-Phospho-D-ribosylaminoformimino)-1-(5-phosphoribosyl)-imidazole-4-carboxamide. Phosphoribosyl-AMP + H2O <=> 5-(5-Phospho-D-ribosylaminoformimino)-1-(5-phosphoribosyl)-imidazole-4-carboxamide (R04037, EC 3.5.4.19). Catalysed by phosphoribosyl-AMP cyclohydrolase: hisI (SSO6227).
4) 5-(5-Phospho-D-ribosylaminoformimino)-1-(5-phosphoribosyl)-imidazole-4-carboxamide <=> N-(5'-Phospho-D-1'-ribulosylformimino)-5-amino-1-(5''-phospho-D-ribosyl)-4-imidazolecarboxamide (R04640, EC 5.3.1.16). Catalysed by phosphoribosylformimino-5-aminoimidazole carboxamide ribotide isomerase: hisA (SSO0594).
5) N-(5'-Phospho-D-1'-ribulosylformimino)-5-amino-1-(5''-phospho-D-ribosyl)-4-imidazolecarboxamide => D-erythro-1-(Imidazol-4-yl)glycerol 3-phosphate. N-(5'-Phospho-D-1'-ribulosylformimino)-5-amino-1-(5''-phospho-D-ribosyl)-4-imidazolecarboxamide + L-Glutamine <=> D-erythro-1-(Imidazol-4-yl)glycerol 3-phosphate + 1-(5'-Phosphoribosyl)-5-amino-4-imidazolecarboxamide + L-Glutamate (R04558, EC 4.3.2.10). Catalysed by imidazole glycerol-phosphate synthase subunit HisF: hisF (SSO0597); imidazole glycerol-phosphate synthase subunit HisH: hisH (SSO0600).
6) D-erythro-1-(Imidazol-4-yl)glycerol 3-phosphate => 3-(Imidazol-4-yl)-2-oxopropyl phosphate. D-erythro-1-(Imidazol-4-yl)glycerol 3-phosphate <=> 3-(Imidazol-4-yl)-2-oxopropyl phosphate + H2O (R03457, EC 4.2.1.19). Catalysed by imidazoleglycerol-phosphate dehydratase: hisB (SSO0596).
7) 3-(Imidazol-4-yl)-2-oxopropyl phosphate => L-Histidinol phosphate. L-Histidinol phosphate + 2-Oxoglutarate <=> 3-(Imidazol-4-yl)-2-oxopropyl phosphate + L-Glutamate (R03243, EC 2.6.1.9). Catalysed by histidinol-phosphate aminotransferase: hisC-like (SSO0448), hisC (SSO0592).
8) L-Histidinol phosphate => L-Histidinol. Reaction R03013. No gene is listed for this step.
9) L-Histidinol => L-Histidinal. L-Histidinol + NAD+ <=> L-Histidinal + NADH + H+ (R03012, EC 1.1.1.23). Catalysed by histidinol dehydrogenase: hisD (SSO0599).
10) L-Histidinal => L-Histidine. L-Histidinal + H2O + NAD+ <=> L-Histidine + NADH + H+ (R01163, EC 1.1.1.23). Catalysed by histidinol dehydrogenase: hisD.

Methionine biosynthesis, aspartate => homoserine => methionine (module M00017, partly present)
1) L-Aspartate => 4-Phospho-L-aspartate. Reaction R00480 (akH), as in step 1 of module M00018.
2) 4-Phospho-L-aspartate => L-Aspartate 4-semialdehyde. Reaction R02291 (asd-1), as in step 2 of module M00018.
3) L-Aspartate 4-semialdehyde => L-Homoserine. Reaction R01773 (thrA_hom), as in step 3 of module M00018. Alternatively: Reaction R01775 (thrA_hom), as in step 3 of module M00018.
4) L-Homoserine => O-Succinyl-L-homoserine. Reaction R01777. No gene is listed for this step.
5) O-Succinyl-L-homoserine => L-Cystathionine. O-Succinyl-L-homoserine + L-Cysteine <=> L-Cystathionine + Succinate (R03260, EC 2.5.1.48). Catalysed by cystathionine gamma-synthase: metB (SSO2368).
6) From the product of step 3: L-Homoserine => O-Phospho-L-homoserine. Reaction R01771 (thrB), as in step 4 of module M00018.
7) O-Phospho-L-homoserine => L-Cystathionine. Reaction R13363. No gene is listed for this step.
8) L-Cystathionine => L-Homocysteine. Reaction R01286. No gene is listed for this step.
9) L-Homocysteine => L-Methionine. 5-Methyltetrahydropteroyltri-L-glutamate + L-Homocysteine <=> Tetrahydropteroyltri-L-glutamate + L-Methionine (R04405, EC 2.1.1.14). Catalysed by 5-methyltetrahydropteroyltriglutamate--homocysteine methyltransferase: metE-1 (SSO0406), metE-2 (SSO0407).

Phenylalanine biosynthesis, chorismate => phenylpyruvate => phenylalanine (module M00024, partly present)
1) Chorismate <=> Prephenate (R01715, EC 5.4.99.5). Catalysed by chorismate mutase / prephenate dehydrogenase: tyrA (SSO0302).
2) Prephenate => Phenylpyruvate. Prephenate <=> Phenylpyruvate + H2O + CO2 (R01373, EC 4.2.1.51). Catalysed by prephenate dehydratase: pheA (SSO0246).
3) Phenylpyruvate => L-Phenylalanine. L-Phenylalanine + 2-Oxoglutarate <=> Phenylpyruvate + L-Glutamate (R00694, EC 2.6.1.1, 2.6.1.9). Catalysed by aspartate aminotransferase: aspB-2 (SSO0897); histidinol-phosphate aminotransferase: hisC-like, hisC.

Tyrosine biosynthesis, chorismate => HPP => tyrosine (module M00025, partly present)
1) Chorismate => Prephenate. Reaction R01715 (tyrA), as in step 1 of module M00024.
2) Prephenate => 3-(4-Hydroxyphenyl)pyruvate. Prephenate + NAD+ <=> 3-(4-Hydroxyphenyl)pyruvate + CO2 + NADH + H+ (R01728, EC 1.3.1.12). Catalysed by chorismate mutase / prephenate dehydrogenase: tyrA.
3) 3-(4-Hydroxyphenyl)pyruvate => L-Tyrosine. L-Tyrosine + 2-Oxoglutarate <=> 3-(4-Hydroxyphenyl)pyruvate + L-Glutamate (R00734, EC 2.6.1.1, 2.6.1.9). Catalysed by aspartate aminotransferase: aspB-2; histidinol-phosphate aminotransferase: hisC-like, hisC.

Pentose phosphate pathway, non-oxidative phase, fructose-6P => ribose-5P (module M00007, partly present)
1) D-Fructose 6-phosphate + D-Glyceraldehyde 3-phosphate <=> D-Erythrose 4-phosphate + D-Xylulose 5-phosphate (R01067, EC 2.2.1.1). Catalysed by transketolase: tkt-1 (SSO0297), tkt-2 (SSO0299).
2) D-Erythrose 4-phosphate + D-Fructose 6-phosphate <=> Sedoheptulose 7-phosphate + D-Glyceraldehyde 3-phosphate. Reaction R08575. No gene is listed for this step.
3) Sedoheptulose 7-phosphate + D-Glyceraldehyde 3-phosphate <=> D-Ribose 5-phosphate + D-Xylulose 5-phosphate (R01641, EC 2.2.1.1). Catalysed by transketolase: tkt-1, tkt-2.
4) D-Xylulose 5-phosphate <=> D-Ribulose 5-phosphate. Reaction R01529. No gene is listed for this step.
5) D-Ribulose 5-phosphate <=> D-Ribose 5-phosphate. Reaction R01056 (rpiA), as in step 3 of module M00580.

Isoleucine biosynthesis, pyruvate => 2-oxobutanoate (module M00535, partly present)
1) Pyruvate => (R)-2-Methylmalate. Reaction R07399. No gene is listed for this step.
2) (R)-2-Methylmalate => 2-Methylmaleate. (R)-2-Methylmalate <=> 2-Methylmaleate + H2O (R03896, EC 4.2.1.35). Catalysed by 3-isopropylmalate/(R)-2-methylmalate dehydratase large subunit: leuC (SSO2471); 3-isopropylmalate/(R)-2-methylmalate dehydratase small subunit: leuD (SSO2470).
3) 2-Methylmaleate => D-erythro-3-Methylmalate. 2-Methylmaleate + H2O <=> D-erythro-3-Methylmalate (R03898, EC 4.2.1.35). Catalysed by 3-isopropylmalate/(R)-2-methylmalate dehydratase large subunit: leuC; 3-isopropylmalate/(R)-2-methylmalate dehydratase small subunit: leuD.
4) D-erythro-3-Methylmalate => 2-Oxobutanoate. 2-Oxobutanoate + CO2 + NADH + H+ <=> D-erythro-3-Methylmalate + NAD+ (R00994, EC 1.1.1.85). Catalysed by 3-isopropylmalate dehydrogenase: leuB (SSO0723).

Further reactions
* L-Aspartate 4-semialdehyde => (2S,4S)-4-Hydroxy-2,3,4,5-tetrahydrodipicolinate. L-Aspartate 4-semialdehyde + Pyruvate <=> (2S,4S)-4-Hydroxy-2,3,4,5-tetrahydrodipicolinate + H2O (R10147, EC 4.3.3.7). Catalysed by 4-hydroxy-tetrahydrodipicolinate synthase: dapA-1 (SSO2274), dapA-2 (SSO3035), dapA-3 (SSO3072).
* N-Succinyl-LL-2,6-diaminoheptanedioate => LL-2,6-Diaminoheptanedioate. N-Succinyl-LL-2,6-diaminoheptanedioate + H2O <=> Succinate + LL-2,6-Diaminoheptanedioate (R02734, EC 3.5.1.18). Catalysed by succinyl-diaminopimelate desuccinylase: argE-2 (SSO1007), dapE (SSO1538).
* N-Acetyl-L-citrulline => L-Citrulline. N-Acetyl-L-citrulline + H2O <=> Acetate + L-Citrulline (R09107, EC 3.5.1.16). Catalysed by acetylornithine deacetylase: argE-1 (SSO0790).
* L-Threonine => 2-Oxobutanoate. L-Threonine <=> 2-Oxobutanoate + Ammonia (R00996, EC 4.3.1.19). Catalysed by threonine dehydratase: tdcB (SSO0248).
* L-Methionine => S-Adenosyl-L-methionine. Orthophosphate + Diphosphate + S-Adenosyl-L-methionine <=> ATP + L-Methionine + H2O (R00177, EC 2.5.1.6). Catalysed by S-adenosylmethionine synthetase: maT (SSO0199).
* N-Acetylornithine => L-Ornithine. N-Acetylornithine + H2O <=> Acetate + L-Ornithine (R00669, EC 3.5.1.16). Catalysed by acetylornithine deacetylase: argE-1.
* D-Fructose 1,6-bisphosphate <=> D-Glyceraldehyde 3-phosphate. D-Fructose 1,6-bisphosphate <=> Glycerone phosphate + D-Glyceraldehyde 3-phosphate (R01068, EC 4.1.2.13). Catalysed by fructose 1,6-bisphosphate aldolase/phosphatase: SSO0286; fructose-bisphosphate aldolase, class I: SSO3226.
* (S)-1-Pyrroline-5-carboxylate => L-Proline. L-Proline + NADP+ <=> (S)-1-Pyrroline-5-carboxylate + NADPH + H+ (R01251, EC 1.5.1.2). Catalysed by pyrroline-5-carboxylate reductase: proC (SSO0495).
* 3-Phospho-D-glycerate <=> 3-Phosphonooxypyruvate. 3-Phospho-D-glycerate + NAD+ <=> 3-Phosphonooxypyruvate + NADH + H+ (R01513, EC 1.1.1.95). Catalysed by D-3-phosphoglycerate dehydrogenase / 2-oxoglutarate reductase: serA-1 (SSO0905).
* L-Arogenate => L-Phenylalanine. L-Arogenate <=> L-Phenylalanine + H2O + CO2 (R00691, EC 4.2.1.51). Catalysed by prephenate dehydratase: pheA.
* D-Ribose 5-phosphate => 5-Phospho-alpha-D-ribose 1-diphosphate. ATP + D-Ribose 5-phosphate <=> AMP + 5-Phospho-alpha-D-ribose 1-diphosphate (R01049, EC 2.7.6.1). Catalysed by ribose-phosphate pyrophosphokinase: SSO1045.
* 3-Methyl-2-oxobutanoic acid => alpha-Isopropylmalate. alpha-Isopropylmalate + CoA <=> Acetyl-CoA + 3-Methyl-2-oxobutanoic acid + H2O (R01213, EC 2.3.3.13). Catalysed by 2-isopropylmalate synthase: leuA-1 (SSO0127), leuA-2 (SSO0977), leuA-3 (SSO2407).
* alpha-Isopropylmalate => (2R,3S)-3-Isopropylmalate. (2R,3S)-3-Isopropylmalate <=> alpha-Isopropylmalate (R10170, EC 4.2.1.33). Catalysed by 3-isopropylmalate/(R)-2-methylmalate dehydratase large subunit: leuC; 3-isopropylmalate/(R)-2-methylmalate dehydratase small subunit: leuD.
* (2R,3S)-3-Isopropylmalate => 4-Methyl-2-oxopentanoate. (2R,3S)-3-Isopropylmalate + NAD+ <=> 4-Methyl-2-oxopentanoate + CO2 + NADH + H+ (R10052, EC 1.1.1.85). Catalysed by 3-isopropylmalate dehydrogenase: leuB.
* L-Aspartate <=> Oxaloacetate. L-Aspartate + 2-Oxoglutarate <=> Oxaloacetate + L-Glutamate (R00355, EC 2.6.1.1). Catalysed by aspartate aminotransferase: aspB-2.
* L-Glutamate => L-Glutamine. ATP + L-Glutamate + Ammonia <=> ADP + Orthophosphate + L-Glutamine (R00253, EC 6.3.1.2). Catalysed by glutamine synthetase: glnA-1 (SSO0366), glnA-2 (SSO2440), glnA-3 (SSO2554).
* Glycine <=> L-Serine. 5,10-Methylenetetrahydrofolate + Glycine + H2O <=> Tetrahydrofolate + L-Serine (R00945, EC 2.1.2.1). Catalysed by glycine hydroxymethyltransferase: glyA (SSO0530).
* L-Serine => Pyruvate. L-Serine <=> Pyruvate + Ammonia (R00220, EC 4.3.1.19). Catalysed by threonine dehydratase: tdcB.
* (S)-1-Pyrroline-5-carboxylate => L-Proline. L-Proline + NAD+ <=> (S)-1-Pyrroline-5-carboxylate + NADH + H+ (R01248, EC 1.5.1.2). Catalysed by pyrroline-5-carboxylate reductase: proC.
* L-Histidinol => L-Histidine. L-Histidinol + 2 NAD+ + H2O <=> L-Histidine + 2 NADH + 2 H+ (R01158, EC 1.1.1.23). Catalysed by histidinol dehydrogenase: hisD.

Modules complete in this genome
* Shikimate pathway, phosphoenolpyruvate + erythrose-4P => chorismate (M00022)
* Tryptophan biosynthesis, chorismate => tryptophan (M00023)
* Lysine biosynthesis, mediated by LysW, 2-aminoadipate => lysine (M00031)
* Citrate cycle, first carbon oxidation, oxaloacetate => 2-oxoglutarate (M00010)
* Glycolysis, core module involving three-carbon compounds (M00002)
* PRPP biosynthesis, ribose-5P => PRPP (M00005)
* Threonine biosynthesis, aspartate => homoserine => threonine (M00018)
* Ornithine biosynthesis, mediated by LysW, glutamate => ornithine (M00763)
* Pentose phosphate pathway, archaea, fructose-6P => ribose-5P (M00580)
* Leucine biosynthesis, 2-oxoisovalerate => 2-oxoisocaproate (M00432)
* Arginine biosynthesis, ornithine => arginine (M00844)
